Vitamin B6 metabolism in Escherichia coli DEC6D
Subsystem of AGORA2 Escherichia coli DEC6D, a genome-scale metabolic model of Escherichia coli DEC6D, version 2.01. It holds 15 reactions and 19 genes.

reaction | equation | compartment | EC | gene rule | PMID
Erythrose 4-phosphate dehydrogenase | D-Erythrose 4-phosphate + Water + Nicotinamide adenine dinucleotide <-> 4-Phospho-D-erythronate + 2 proton + Nicotinamide adenine dinucleotide - reduced | cytosol | 1.2.1.72 | 868163.3.2160.peg or 868163.3.2161.peg | -
Erythronate 4-phosphate (4per) dehydrogenase | 4-Phospho-D-erythronate + Nicotinamide adenine dinucleotide <-> proton + Nicotinamide adenine dinucleotide - reduced + 2-Oxo-3-hydroxy-4-phosphobutanoate | cytosol | 1.1.1.290 | 868163.3.2872_3.peg | -
O-Phospho-4-hydroxy-L-threonine:2-oxoglutarate aminotransferase | L-glutamate + 2-Oxo-3-hydroxy-4-phosphobutanoate <-> 2-Oxoglutarate + O-Phospho-4-hydroxy-L-threonine | cytosol | 2.6.1.52 | 868163.3.1145.peg | -
4-Hydroxy-L-threonine synthase | Water + O-Phospho-4-hydroxy-L-threonine -> 4-Hydroxy-L-threonine + hydrogenphosphate | cytosol | 4.2.3.1 | WP_000781063.1 or BC03_RS21460 | -
NAD-dependent threonine 4-phosphate dehydrogenase | Nicotinamide adenine dinucleotide + O-Phospho-4-hydroxy-L-threonine <-> 2-Amino-3-oxo-4-phosphonooxybutyrate + proton + Nicotinamide adenine dinucleotide - reduced | cytosol | 1.1.1.262 | 868163.3.226_6.peg | -
4-hydroxythreonine-4-phosphate dehydrogenase | 2-Amino-3-oxo-4-phosphonooxybutyrate + proton -> 3-Amino-2-oxopropyl phosphate + Carbon dioxide | cytosol | 1.1.1.262 | WP_000241277.1 or BC03_RS21240 | -
pyridoxine 5-phosphate synthase | 3-Amino-2-oxopropyl phosphate + 1-deoxy-D-xylulose 5-phosphate -> 2 Water + proton + Pyridoxine 5-phosphate + hydrogenphosphate | cytosol | 2.6.99.2 | 868163.3.3120.peg | -
Pyridoxine 5-Phosphate Oxidase | O2 + Pyridoxine 5-phosphate -> Hydrogen peroxide + Pyridoxal 5-phosphate | cytosol | 1.4.3.5 | 868163.3.2010.peg | -
Pyridoxal 5-Phosphate Phosphatase | Water + Pyridoxal 5-phosphate -> hydrogenphosphate + Pyridoxal | cytosol | 3.1.3.74 | 868163.3.985_16.peg | -
Pyridoxal Kinase | ATP + Pyridoxal -> ADP + proton + Pyridoxal 5-phosphate | cytosol | 2.7.1.35 | 868163.3.2008_11.peg or 868163.3.2966_11.peg | -
pyridoxine 5-phosphate oxidase (anaerboic | Nicotinamide adenine dinucleotide + Pyridoxine 5-phosphate -> proton + Nicotinamide adenine dinucleotide - reduced + Pyridoxal 5-phosphate | cytosol | 1.4.3.5 | - | -
4-(phosphonooxy)threonine:NAD oxidoreductase | Nicotinamide adenine dinucleotide + O-Phospho-4-hydroxy-L-threonine <-> 3-Amino-2-oxopropyl phosphate + Carbon dioxide + Nicotinamide adenine dinucleotide - reduced | cytosol | - | BC03_RS21240 or WP_000241277.1 | -
Pyridoxamine Kinase | ATP + Pyridoxamine -> ADP + proton + Pyridoxamine 5-phosphate | cytosol | 2.7.1.35 | (BC03_RS09445 or BC03_RS13565) or (WP_000241648.1 or BC03_RS21465) | -
Pyridoxamine 5-Phosphate Oxidase | Water + O2 + Pyridoxamine 5-phosphate -> Hydrogen peroxide + Ammonium + Pyridoxal 5-phosphate | cytosol | 1.4.3.5 | BC03_RS13555 | -
Pyridoxine Kinase | ATP + Pyridoxine -> ADP + proton + Pyridoxine 5-phosphate | cytosol | 2.7.1.35 | (BC03_RS09445 or BC03_RS13565) or (BC03_RS21465 or WP_000241648.1) | -